EMBL GEMs Alistipes finegoldii DSM 17242: Central Metabolism
Organism: Alistipes finegoldii DSM 17242
6 reactions and 7 genes.
The model file names no subsystems; reactions are grouped by the subsystem or pathway that their identifiers have in BiGG, VMH, KEGG or MetaCyc, so a group may be only a fragment of its pathway.

1. Glycerol-3-phosphate dehydrogenase (FAD) (G3PD), EC 1.1.99.5
   Flavin adenine dinucleotide oxidized + Glycerol 3-phosphate => Dihydroxyacetone phosphate + Flavin adenine dinucleotide reduced  (cytosol)
   Genes: PGV62_RS10955 [WP_009596940_1]

2. Isobutyryl-CoA mutase (IBTMr), EC 5.4.99.13
   Butanoyl-CoA <=> Isobutyryl-CoA  (cytosol)

3. Inositol 2-dehydrogenase (INS2D), EC 1.1.1.18
   Myo-Inositol + Nicotinamide adenine dinucleotide => H+ + Nicotinamide adenine dinucleotide - reduced + 2-Inosose  (cytosol)
   Genes: WP_009597499.1

4. 3-oxoacid CoA-transferase (Succinyl-CoA: acetoacetate) (OCOAT1), EC 2.8.3.5
   Acetoacetate + Succinyl-CoA => Acetoacetyl-CoA + Succinate  (cytosol)
   Genes: WP_009597877.1

5. Fumarate reductase / succinate dehydrogenase (irreversible) (periplasmic, membrane potential dissipating) (FRD2rpp)
   Menaquinone 8 [cytosol] + Succinate [cytosol] + 2 H+ [periplasm] => Fumarate [cytosol] + 2 H+ [cytosol] + Menaquinol 8 [cytosol]
   Genes: PGV62_RS13680 [WP_009597473_1] and WP_009597483.1 and PGV62_RS13685 [WP_014775860_1]

6. Pyruvate,phosphate dikinase. (PPDK), EC 2.7.9.1
   ATP + Phosphate + Pyruvate => AMP + H+ + Phosphoenolpyruvate + Diphosphate  (cytosol)
   Genes: ppdK [WP_009598846_1]

Genes: PGV62_RS13680, WP_009597483.1, PGV62_RS13685, PGV62_RS10955, WP_009597499.1, WP_009597877.1, ppdK